A KEGG organism pathway
Organism: Escherichia coli O25b:K100:H4-ST131 EC958 (UPEC) (Prokaryotes > Bacteria > Enterobacteria > Escherichia)
Projected from a reference pathway through KEGG orthologs, so not all of it need apply to this organism.

Reaction sequence 1:
1. L-Glutamine => Carbamoyl phosphate. 2 ATP + L-Glutamine + HCO3- + H2O <=> 2 ADP + Orthophosphate + L-Glutamate + Carbamoyl phosphate (R00575, EC 6.3.5.5). Catalysed by carbamoyl-phosphate synthase large subunit: carB (EC958_0166); carbamoyl-phosphate synthase small subunit: carA (EC958_0165).
2. Carbamoyl phosphate => N-Carbamoyl-L-aspartate. Carbamoyl phosphate + L-Aspartate <=> Orthophosphate + N-Carbamoyl-L-aspartate (R01397, EC 2.1.3.2). Catalysed by aspartate carbamoyltransferase catalytic subunit: pyrB (EC958_4739); aspartate carbamoyltransferase regulatory subunit: pyrI (EC958_4738).
3. N-Carbamoyl-L-aspartate <=> (S)-Dihydroorotate. (S)-Dihydroorotate + H2O <=> N-Carbamoyl-L-aspartate (R01993, EC 3.5.2.3). Catalysed by dihydroorotase: pyrC (EC958_1257).
4. (S)-Dihydroorotate <=> Orotate. (S)-Dihydroorotate + Quinone <=> Orotate + Hydroquinone (R01868, EC 1.3.5.2). Catalysed by dihydroorotate dehydrogenase: pyrD (EC958_1149).
5. Orotate + 5-Phospho-alpha-D-ribose 1-diphosphate <=> Orotidine 5'-phosphate. Orotidine 5'-phosphate + Diphosphate <=> Orotate + 5-Phospho-alpha-D-ribose 1-diphosphate (R01870, EC 2.4.2.10). Catalysed by orotate phosphoribosyltransferase: pyrE (EC958_4050).
6. Orotidine 5'-phosphate => UMP. Orotidine 5'-phosphate <=> UMP + CO2 (R00965, EC 4.1.1.23). Catalysed by orotidine-5'-phosphate decarboxylase: pyrF (EC958_1614).

Reaction sequence 2:
1. UDP => dUDP. dUDP + Thioredoxin disulfide + H2O <=> Thioredoxin + UDP (R02018, EC 1.17.4.1). Catalysed by ribonucleoside-diphosphate reductase alpha chain: nrdA (EC958_2571), nrdE (EC958_2940); ribonucleoside-diphosphate reductase beta chain: nrdB (EC958_2572), nrdF (EC958_2941).
2. dUDP <=> dUTP. ATP + dUDP <=> ADP + dUTP (R02331, EC 2.7.4.6). Catalysed by nucleoside-diphosphate kinase: EC958_2828.
3. dUTP => dUMP. dUTP + H2O <=> dUMP + Diphosphate (R02100, EC 3.6.1.23). Catalysed by dUTP diphosphatase: EC958_4048.
4. dUMP => dTMP. dUMP + 5,10-Methylenetetrahydrofolate <=> Dihydrofolate + dTMP (R02101, EC 2.1.1.45). Catalysed by thymidylate synthase: thyA (EC958_5050).
5. dTMP => dTDP. ATP + dTMP <=> ADP + dTDP (R02094, EC 2.7.4.9). Catalysed by dTMP kinase: EC958_1294.
6. dTDP <=> dTTP. ATP + dTDP <=> ADP + dTTP (R02093, EC 2.7.4.6). Catalysed by nucleoside-diphosphate kinase: EC958_2828.

Reaction sequence 3:
1. UMP <=> UDP. ATP + UMP <=> ADP + UDP (R00158, EC 2.7.4.22). Catalysed by uridylate kinase: pyrH (EC958_0317).
2. UDP <=> UTP. ATP + UDP <=> ADP + UTP (R00156, EC 2.7.4.6). Catalysed by nucleoside-diphosphate kinase: EC958_2828.
3. UTP => CTP. ATP + UTP + Ammonia <=> ADP + Orthophosphate + CTP (R00571, EC 6.3.4.2). Catalysed by CTP synthase: pyrG (EC958_3049). Alternatively: ATP + UTP + L-Glutamine + H2O <=> ADP + Orthophosphate + CTP + L-Glutamate (R00573, EC 6.3.4.2). Catalysed by CTP synthase: pyrG.
4. CTP <=> CDP. ATP + CDP <=> ADP + CTP (R00570, EC 2.7.4.6). Catalysed by nucleoside-diphosphate kinase: EC958_2828.

Reaction sequence 4:
1. Uracil => (Z)-3-Ureidoacrylate peracid. Uracil + Reduced FMN + Oxygen <=> (Z)-3-Ureidoacrylate peracid + FMN (R09936, EC 1.14.99.46). Catalysed by pyrimidine oxygenase: ycdM (EC958_1209); flavin reductase: nmoB (EC958_1204).
2. (Z)-3-Ureidoacrylate peracid => (Z)-3-Peroxyaminoacrylate. (Z)-3-Ureidoacrylate peracid + H2O <=> (Z)-3-Peroxyaminoacrylate + Carbamate (R09947, EC 3.5.1.110). Catalysed by ureidoacrylate peracid hydrolase: ycdL (EC958_1208).
3. (Z)-3-Peroxyaminoacrylate <=> Aminoacrylate (R09982). Catalysed by aminoacrylate peracid reductase: ycdK (EC958_1207).
4. Aminoacrylate => 3-Oxopropanoate. Aminoacrylate + H2O <=> 3-Oxopropanoate + Ammonia (R09983, EC 3.5.1.-). Catalysed by aminoacrylate hydrolase: ycdJ (EC958_1206).
5. 3-Oxopropanoate => 3-Hydroxypropanoate. 3-Hydroxypropanoate + NADP+ <=> 3-Oxopropanoate + NADPH + H+ (R09289, EC 1.1.1.-). Catalysed by 3-hydroxypropanoate dehydrogenase: EC958_1205; 3-hydroxy acid dehydrogenase / malonic semialdehyde reductase: ydfG (EC958_1793).

Reaction sequence 5:
1. ADP => dADP. dADP + Thioredoxin disulfide + H2O <=> Thioredoxin + ADP (R02017, EC 1.17.4.1). Catalysed by ribonucleoside-diphosphate reductase alpha chain: nrdA, nrdE; ribonucleoside-diphosphate reductase beta chain: nrdB, nrdF.
2. dADP => dATP. ATP + dADP <=> ADP + dATP (R01137, EC 2.7.4.6). Catalysed by nucleoside-diphosphate kinase: EC958_2828.
3. New starting compound: GDP => dGDP. dGDP + Thioredoxin disulfide + H2O <=> GDP + Thioredoxin (R02019, EC 1.17.4.1). Catalysed by ribonucleoside-diphosphate reductase alpha chain: nrdA, nrdE; ribonucleoside-diphosphate reductase beta chain: nrdB, nrdF.
4. dGDP => dGTP. ATP + dGDP <=> ADP + dGTP (R01857, EC 2.7.4.6). Catalysed by nucleoside-diphosphate kinase: EC958_2828.
5. New starting compound: CDP => dCDP. dCDP + Thioredoxin disulfide + H2O <=> Thioredoxin + CDP (R02024, EC 1.17.4.1). Catalysed by ribonucleoside-diphosphate reductase alpha chain: nrdA, nrdE; ribonucleoside-diphosphate reductase beta chain: nrdB, nrdF.
6. dCDP <=> dCTP. ATP + dCDP <=> ADP + dCTP (R02326, EC 2.7.4.6). Catalysed by nucleoside-diphosphate kinase: EC958_2828.
7. New starting compound: UDP => dUDP. Reaction R02018 (nrdA, nrdE, nrdB, nrdF), as in step 1 of reaction sequence 2.
8. dUDP <=> dUTP. Reaction R02331 (EC958_2828), as in step 2 of reaction sequence 2.

Reaction sequence 6 (genes listed for only part of it):
1. Uracil <=> 5,6-Dihydrouracil. 5,6-Dihydrouracil + NAD+ <=> Uracil + NADH + H+ (R00977, EC 1.3.1.1). Catalysed by dihydropyrimidine dehydrogenase (NAD+) subunit PreT: yeiT (EC958_2483); dihydropyrimidine dehydrogenase (NAD+) subunit PreA: yeiA (EC958_2484).
2. 5,6-Dihydrouracil <=> 3-Ureidopropionate. 5,6-Dihydrouracil + H2O <=> 3-Ureidopropionate (R02269, EC 3.5.2.2). Catalysed by dihydropyrimidinase: ygeZ (EC958_3154).
3. 3-Ureidopropionate => beta-Alanine. Reaction R00905. No gene is listed for this step.
4. New starting compound: Thymine <=> (R)-5,6-Dihydrothymine. (R)-5,6-Dihydrothymine + NAD+ <=> Thymine + NADH + H+ (R11026, EC 1.3.1.1). Catalysed by dihydropyrimidine dehydrogenase (NAD+) subunit PreT: yeiT; dihydropyrimidine dehydrogenase (NAD+) subunit PreA: yeiA.
5. (R)-5,6-Dihydrothymine <=> (R)-3-Ureidoisobutyrate. (R)-5,6-Dihydrothymine + H2O <=> (R)-3-Ureidoisobutyrate (R03055, EC 3.5.2.2). Catalysed by dihydropyrimidinase: ygeZ.
6. (R)-3-Ureidoisobutyrate => (R)-3-Amino-2-methylpropanoate. Reaction R04666. No gene is listed for this step.

Further reactions:
* Uracil => UMP. UMP + Diphosphate <=> Uracil + 5-Phospho-alpha-D-ribose 1-diphosphate (R00966, EC 2.4.2.9). Catalysed by uracil phosphoribosyltransferase: EC958_2803.
* UMP => Uridine. UMP + H2O <=> Uridine + Orthophosphate (R00963, EC 3.1.3.5, 3.1.3.-). Catalysed by 5'-nucleotidase: nagD (EC958_0783); 5'/3'-nucleotidase: surE (EC958_3015); pyrimidine 5'-nucleotidase: yjjG (EC958_0102); 5'-nucleotidase / UDP-sugar diphosphatase: ushA (EC958_0619).
* Uridine => UMP. ATP + Uridine <=> ADP + UMP (R00964, EC 2.7.1.48). Catalysed by uridine kinase: EC958_2406.
* Uracil <=> Pseudouridine 5'-phosphate. Uracil + D-Ribose 5-phosphate <=> Pseudouridine 5'-phosphate + H2O (R01055, EC 4.2.1.70). Catalysed by pseudouridylate synthase: yeiN (EC958_2501).
* UMP => Uracil. UMP + H2O <=> Uracil + D-Ribose 5-phosphate (R12955, EC 3.2.2.10). Catalysed by pyrimidine/purine-5'-nucleotide nucleosidase: ygdH (EC958_3064).
* Uridine => UMP. UTP + Uridine <=> UDP + UMP (R00967). Catalysed by uridine kinase: EC958_2406.
* Uridine => UMP. GTP + Uridine <=> GDP + UMP (R00968, EC 2.7.1.48). Catalysed by uridine kinase: EC958_2406.
* Uridine => UMP. ITP + Uridine <=> IDP + UMP (R00970). Catalysed by uridine kinase: EC958_2406.
* Uridine => Uracil. Uridine + H2O <=> Uracil + D-Ribose (R01080, EC 3.2.2.8). Catalysed by pyrimidine-specific ribonucleoside hydrolase: ybeK (EC958_0769); ribosylpyrimidine nucleosidase: yeiK (EC958_2498); non-specific riboncleoside hydrolase: yaaF (EC958_0162).
* Uridine <=> Uracil. Uridine + Orthophosphate <=> Uracil + alpha-D-Ribose 1-phosphate (R01876, EC 2.4.2.2, 2.4.2.3). Catalysed by uridine phosphorylase: EC958_4307; purine/pyrimidine-nucleoside phosphorylase: yaiE (EC958_0528).
* Uridine => UMP. dGTP + Uridine <=> dGDP + UMP (R01880). Catalysed by uridine kinase: EC958_2406.
* Uridine => UMP. dTTP + Uridine <=> dTDP + UMP (R02097). Catalysed by uridine kinase: EC958_2406.
* Uridine => UMP. dCTP + Uridine <=> dCDP + UMP (R02327). Catalysed by uridine kinase: EC958_2406.
* Uridine => UMP. dUTP + Uridine <=> dUDP + UMP (R02332). Catalysed by uridine kinase: EC958_2406.
* dUMP => dUDP. ATP + dUMP <=> ADP + dUDP (R02098, EC 2.7.4.9). Catalysed by dTMP kinase: EC958_1294.
* dUMP => Deoxyuridine. dUMP + H2O <=> Deoxyuridine + Orthophosphate (R02102, EC 3.1.3.5, 3.1.3.89, 3.1.3.-). Catalysed by 5'-nucleotidase: nagD; 5'/3'-nucleotidase: surE; 5'-deoxynucleotidase: yfbR (EC958_2626); pyrimidine 5'-nucleotidase: yjjG; 5'-nucleotidase / UDP-sugar diphosphatase: ushA.
* Deoxyuridine => dUMP. ATP + Deoxyuridine <=> ADP + dUMP (R02099, EC 2.7.1.21). Catalysed by thymidine kinase: EC958_1512.
* Deoxyuridine <=> Uracil. Deoxyuridine + Orthophosphate <=> Uracil + 2-Deoxy-D-ribose 1-phosphate (R02484, EC 2.4.2.3, 2.4.2.4). Catalysed by uridine phosphorylase: EC958_4307; thymidine phosphorylase: deoA (EC958_0112).
* dTMP => Thymidine. dTMP + H2O <=> Thymidine + Orthophosphate (R01569, EC 3.1.3.5, 3.1.3.89, 3.1.3.-). Catalysed by 5'-nucleotidase: nagD; 5'/3'-nucleotidase: surE; 5'-deoxynucleotidase: yfbR; pyrimidine 5'-nucleotidase: yjjG; 5'-nucleotidase / UDP-sugar diphosphatase: ushA.
* Thymidine => dTMP. ATP + Thymidine <=> ADP + dTMP (R01567, EC 2.7.1.21). Catalysed by thymidine kinase: EC958_1512.
* dTMP => Thymine. dTMP + H2O <=> Thymine + 2-Deoxy-D-ribose 1-phosphate (R12956, EC 3.2.2.10). Catalysed by pyrimidine/purine-5'-nucleotide nucleosidase: ygdH.
* Thymidine <=> Thymine + 2-Deoxy-D-ribose 1-phosphate. Thymidine + Orthophosphate <=> Thymine + 2-Deoxy-D-ribose 1-phosphate (R01570, EC 2.4.2.2, 2.4.2.4). Catalysed by thymidine phosphorylase: deoA; purine/pyrimidine-nucleoside phosphorylase: yaiE.
* dTTP => dTMP. dTTP + H2O <=> dTMP + Diphosphate (R11323, EC 3.6.1.9, 3.6.1.-). Catalysed by nucleoside triphosphate diphosphatase: mazG (EC958_3050); nucleoside triphosphate pyrophosphatase: yhdE (EC958_3639).
* Ureidoacrylate => Aminoacrylate + Carbamate. Ureidoacrylate + H2O <=> Aminoacrylate + Carbamate (R09980, EC 3.5.1.110). Catalysed by ureidoacrylate peracid hydrolase: ycdL.
* UTP => UMP. UTP + H2O <=> UMP + Diphosphate (R00662, EC 3.6.1.9, 3.6.1.-). Catalysed by nucleoside triphosphate diphosphatase: mazG; nucleoside triphosphate pyrophosphatase: yhdE; UTP pyrophosphatase: ygjP (EC958_3491).
* UTP => dUTP. UTP + Formate <=> dUTP + CO2 + H2O (R11635, EC 1.1.98.6). Catalysed by ribonucleoside-triphosphate reductase (formate): nrdD (EC958_4731).
* CTP => CMP. CTP + H2O <=> CMP + Diphosphate (R00515, EC 3.6.1.65, 3.6.1.9, 3.6.1.-). Catalysed by nucleoside triphosphate diphosphatase: mazG; nucleoside triphosphate pyrophosphatase: yhdE; (d)CTP diphosphatase: nudG (EC958_1980).
* CMP => Cytosine. CMP + H2O <=> Cytosine + D-Ribose 5-phosphate (R00510, EC 3.2.2.10). Catalysed by pyrimidine/purine-5'-nucleotide nucleosidase: ygdH.
* Cytosine => Uracil. Cytosine + H2O <=> Uracil + Ammonia (R00974, EC 3.5.4.1). Catalysed by cytosine/creatinine deaminase: codA (EC958_0485).
* Cytosine <=> Cytidine. Cytidine + Orthophosphate <=> Cytosine + alpha-D-Ribose 1-phosphate (R02296, EC 2.4.2.2). Catalysed by purine/pyrimidine-nucleoside phosphorylase: yaiE.
* Cytidine => CMP. ATP + Cytidine <=> ADP + CMP (R00513, EC 2.7.1.48). Catalysed by uridine kinase: EC958_2406.
* CMP => Cytidine. CMP + H2O <=> Cytidine + Orthophosphate (R00511, EC 3.1.3.5, 3.1.3.-). Catalysed by 5'-nucleotidase: nagD; 5'/3'-nucleotidase: surE; pyrimidine 5'-nucleotidase: yjjG; 5'-nucleotidase / UDP-sugar diphosphatase: ushA.
* Cytidine => CMP. UTP + Cytidine <=> UDP + CMP (R00516). Catalysed by uridine kinase: EC958_2406.
* CMP <=> CDP. ATP + CMP <=> ADP + CDP (R00512, EC 2.7.4.25). Catalysed by CMP/dCMP kinase: EC958_1120.
* dCTP => dCMP. dCTP + H2O <=> dCMP + Diphosphate (R01668, EC 3.6.1.65). Catalysed by (d)CTP diphosphatase: nudG.
* dCMP => Deoxycytidine. dCMP + H2O <=> Deoxycytidine + Orthophosphate (R01664, EC 3.1.3.5, 3.1.3.89, 3.1.3.-). Catalysed by 5'-nucleotidase: nagD; 5'/3'-nucleotidase: surE; 5'-deoxynucleotidase: yfbR; pyrimidine 5'-nucleotidase: yjjG; 5'-nucleotidase / UDP-sugar diphosphatase: ushA.
* dCMP <=> dCDP. ATP + dCMP <=> ADP + dCDP (R01665, EC 2.7.4.25). Catalysed by CMP/dCMP kinase: EC958_1120.
* 2'-Deoxy-5-hydroxymethylcytidine-5'-diphosphate => 2'-Deoxy-5-hydroxymethylcytidine-5'-triphosphate. 2'-Deoxy-5-hydroxymethylcytidine-5'-diphosphate + ATP <=> 2'-Deoxy-5-hydroxymethylcytidine-5'-triphosphate + ADP (R00139, EC 2.7.4.6). Catalysed by nucleoside-diphosphate kinase: EC958_2828.
* Deoxycytidine => Deoxyuridine. Deoxycytidine + H2O <=> Deoxyuridine + Ammonia (R02485, EC 3.5.4.5). Catalysed by cytidine deaminase: EC958_2480.
* dCTP => dUTP. dCTP + H2O <=> dUTP + Ammonia (R02325, EC 3.5.4.13). Catalysed by dCTP deaminase: EC958_2405.
* Cytidine => CMP. GTP + Cytidine <=> GDP + CMP (R00517, EC 2.7.1.48). Catalysed by uridine kinase: EC958_2406.
* Cytidine => CMP. dATP + Cytidine <=> dADP + CMP (R01548). Catalysed by uridine kinase: EC958_2406.
* Cytidine => Uridine. Cytidine + H2O <=> Uridine + Ammonia (R01878, EC 3.5.4.5). Catalysed by cytidine deaminase: EC958_2480.
* Cytidine => CMP. dGTP + Cytidine <=> dGDP + CMP (R02091). Catalysed by uridine kinase: EC958_2406.
* Cytidine => Cytosine. Cytidine + H2O <=> Cytosine + D-Ribose (R02137, EC 3.2.2.8). Catalysed by pyrimidine-specific ribonucleoside hydrolase: ybeK; ribosylpyrimidine nucleosidase: yeiK; non-specific riboncleoside hydrolase: yaaF.
* Cytidine => CMP. dCTP + Cytidine <=> dCDP + CMP (R02371). Catalysed by uridine kinase: EC958_2406.
* Cytidine => CMP. dUTP + Cytidine <=> dUDP + CMP (R02372). Catalysed by uridine kinase: EC958_2406.
* CTP => dCTP. CTP + Formate <=> dCTP + CO2 + H2O (R11636, EC 1.1.98.6). Catalysed by ribonucleoside-triphosphate reductase (formate): nrdD.
* 5-Methylcytosine => Thymine. 5-Methylcytosine + H2O <=> Thymine + Ammonia (R01411, EC 3.5.4.1). Catalysed by cytosine/creatinine deaminase: codA.
* Pseudouridine => Pseudouridine 5'-phosphate. ATP + Pseudouridine <=> ADP + Pseudouridine 5'-phosphate (R03315, EC 2.7.1.83). Catalysed by pseudouridine kinase: yeiC (EC958_2502).
* 2',3'-Cyclic UMP => 3'-UMP. 2',3'-Cyclic UMP + H2O <=> 3'-UMP (R03538, EC 3.1.4.16). Catalysed by 2',3'-cyclic-nucleotide 2'-phosphodiesterase / 3'-nucleotidase: cpdB (EC958_4708).
* 3'-UMP => Uridine. 3'-UMP + H2O <=> Uridine + Orthophosphate (R01877, EC 3.1.3.6). Catalysed by 2',3'-cyclic-nucleotide 2'-phosphodiesterase / 3'-nucleotidase: cpdB; 5'/3'-nucleotidase: surE.
* 2',3'-Cyclic CMP => 3'-CMP. 2',3'-Cyclic CMP + H2O <=> 3'-CMP (R03929, EC 3.1.4.16). Catalysed by 2',3'-cyclic-nucleotide 2'-phosphodiesterase / 3'-nucleotidase: cpdB.
* 3'-CMP => Cytidine. 3'-CMP + H2O <=> Cytidine + Orthophosphate (R02370, EC 3.1.3.6). Catalysed by 2',3'-cyclic-nucleotide 2'-phosphodiesterase / 3'-nucleotidase: cpdB; 5'/3'-nucleotidase: surE.

Compounds on the reference map, across all species:
UDP; DNA; RNA; CMP; CTP; L-Glutamine; UTP; Urea; beta-Alanine; UMP; Uracil; CDP; 5-Phospho-alpha-D-ribose 1-diphosphate; Carbamoyl phosphate; Thymine; Thymidine; 3-Oxopropanoate; dCMP; Orotate; Uridine; (S)-Dihydroorotate; dTDP; dTMP; dUMP; Cytosine; Malonate; 5,6-Dihydrouracil; N-Carbamoyl-L-aspartate; dCTP; dTTP; dUTP; Cytidine; Deoxyuridine; 2-Deoxy-D-ribose 1-phosphate; dCDP; Barbiturate; Deoxycytidine; 3',5'-Cyclic CMP; 3-Hydroxypropanoate; Orotidine 5'-phosphate; Pseudouridine 5'-phosphate; (R)-3-Amino-2-methylpropanoate; dUDP; 3'-UMP; Carbamate; Pseudouridine; Methylmalonate; 2',3'-Cyclic CMP; 2',3'-Cyclic UMP; 5-Methylcytosine; 3-Ureidopropionate; 5-Hydroxymethyldeoxycytidylate; 5-Methylbarbiturate; 3'-CMP; P1,P4-Bis(5'-uridyl) tetraphosphate; 2'-Deoxy-5-hydroxymethylcytidine-5'-diphosphate; 2'-Deoxy-5-hydroxymethylcytidine-5'-triphosphate; 3-Oxo-3-ureidopropanoate; (Z)-3-Ureidoacrylate peracid; (Z)-3-Peroxyaminoacrylate; Aminoacrylate; Ureidoacrylate; 3-Oxo-3-ureidoisobutyrate; (R)-5,6-Dihydrothymine; (R)-3-Ureidoisobutyrate; 3',5'-Cyclic UMP

This pathway is Pyrimidine metabolism - Escherichia coli O25b:K100:H4-ST131 EC958 (UPEC).
KEGG pathway ecos00240
Class: Metabolism > Nucleotide metabolism

Modules complete in this genome:
* De novo pyrimidine biosynthesis, glutamine (+ PRPP) => UMP (M00051)
* Pyrimidine ribonucleotide biosynthesis, UMP => UDP/UTP,CDP/CTP (M00052)
* Deoxyribonucleotide biosynthesis, ADP/GDP/CDP/UDP => dATP/dGTP/dCTP/dUTP (M00053)
* Pyrimidine deoxyribonucleotide biosynthesis, UDP => dTTP (M00938)
* Pyrimidine degradation, uracil => 3-hydroxypropanoate (M00939)

Related pathways:
* Pentose phosphate pathway; Arginine biosynthesis; Alanine, aspartate and glutamate metabolism; Valine, leucine and isoleucine degradation; beta-Alanine metabolism
